AGORA 1.03 Bacteroides coprophilus DSM 18228: Purine catabolism
Organism: Bacteroides coprophilus DSM 18228
11 reactions and 8 genes.

reaction | equation | compartment | EC | gene rule | PMID
5AIZCDC: 5aizc decarboxylase | 5-amino-1-(5-phospho-D-ribosyl)imidazole-4-carboxylate + H+ => 5-amino-1-(5-phospho-D-ribosyl)imidazole + CO2 | cytosol | - | 547042.5.peg.2167 | -
ALLTNRS: R06605 (unclear reaction, KEGG) | 5-Hydroxy-2-oxo-4-ureido-2,5-dihydro-1H-imidazole-5-carboxylate + H+ => (R)-Allantoin + CO2 | cytosol | - | - | -
ALLTNS: 2-oxo-4-hydroxy-4-carboxy-5-ureidoimidazoline decarboxylase | 5-Hydroxy-2-oxo-4-ureido-2,5-dihydro-1H-imidazole-5-carboxylate + H+ => Allantoin + CO2 | cytosol | - | - | -
RE3352C | 5-Hydroxyisourate + H2O <=> Allantoin + CO2 | cytosol | - | - | -
NTD11: 5-Nucleotidase (IMP) | H2O + IMP => Inosine + phosphate | cytosol | 3.1.3.5, 3.1.3.99 | 547042.5.peg.1230 or (547042.5.peg.2947 and 547042.5.peg.2948) | -
PUNP5: Purine-Nucleoside Phosphorylase (Inosine) | Inosine + phosphate <=> Hypoxanthine + alpha-D-Ribose 1-phosphate | cytosol | 2.4.2.1, 2.4.2.15 | 547042.5.peg.1171 or 547042.5.peg.451 | -
PUNP6: Purine-Nucleoside Phosphorylase (Deoxyinosine) | Deoxyinosine + phosphate <=> 2-Deoxy-D-ribose 1-phosphate + Hypoxanthine | cytosol | 2.4.2.1, 2.4.2.4 | 547042.5.peg.1171 or 547042.5.peg.451 | -
PUNP2: Purine-Nucleoside Phosphorylase (Deoxyadenosine) | 2-deoxyadenosine + phosphate <=> 2-Deoxy-D-ribose 1-phosphate + Adenine | cytosol | 2.4.2.1 | 547042.5.peg.1171 or 547042.5.peg.451 | -
PUNP4: Purine-Nucleoside Phosphorylase (Deoxyguanosine) | Deoxyguanosine + phosphate <=> 2-Deoxy-D-ribose 1-phosphate + Guanine | cytosol | 2.4.2.1, 2.4.2.4 | 547042.5.peg.1171 or 547042.5.peg.451 | -
PUNP3: Purine-Nucleoside Phosphorylase (Guanosine) | Guanosine + phosphate <=> Guanine + alpha-D-Ribose 1-phosphate | cytosol | 2.4.2.1, 2.4.2.15 | 547042.5.peg.1171 or 547042.5.peg.451 | -
XPPT: xanthine phosphoribosyltransferase | 5-Phospho-alpha-D-ribose 1-diphosphate + Xanthine => Diphosphate + Xanthosine 5-phosphate | cytosol | 2.4.2.22, 2.4.2.8 | 547042.5.peg.1623 or 547042.5.peg.2082 | -

Genes: 547042.5.peg.2167, 547042.5.peg.1230, 547042.5.peg.2947, 547042.5.peg.2948, 547042.5.peg.1171, 547042.5.peg.451, 547042.5.peg.1623, 547042.5.peg.2082